A KEGG organism pathway
Organism: Paraburkholderia sp. DD10 (Prokaryotes > Bacteria > Betaproteobacteria > Paraburkholderia)
Projected from a reference pathway through KEGG orthologs, so not all of it need apply to this organism.
Only part of this genome's gene assignments is listed here.

## Reactions
  sn-Glycerol 3-phosphate <=> Glycerone phosphate. sn-Glycerol 3-phosphate + FAD <=> Glycerone phosphate + FADH2 (R00848, EC 1.1.5.3). Catalysed by glycerol-3-phosphate dehydrogenase: glpD (ACOCG7_27735).
  CDP-diacylglycerol => Phosphatidylglycerophosphate. CDP-diacylglycerol + sn-Glycerol 3-phosphate <=> CMP + Phosphatidylglycerophosphate (R01801, EC 2.7.8.5). Catalysed by CDP-diacylglycerol---glycerol-3-phosphate 3-phosphatidyltransferase: pgsA (ACOCG7_25645).
  Phosphatidylglycerol => Cardiolipin. 2 Phosphatidylglycerol <=> Cardiolipin + Glycerol (R07390, EC 2.7.8.-). Catalysed by cardiolipin synthase A/B: cls (ACOCG7_23055), clsB (ACOCG7_32860).

This pathway is Glycerophospholipid metabolism - Paraburkholderia sp. DD10.
KEGG pathway padd00564
Class: Metabolism > Lipid metabolism
